# Biosynthesis of cofactors - Shewanella livingstonensis (part 1 of 2)
KEGG pathway slj01240
Organism: Shewanella livingstonensis (Prokaryotes > Bacteria > other Gammaproteobacteria > Shewanella)
Genes are placed on KEGG's reference pathway by orthology. The organism may not use every step.
Class: Pathway map

Heme biosynthesis, plants and bacteria, glutamate => heme (module M00121, complete in this genome)
1) L-Glutamate => L-Glutamyl-tRNA(Glu). tRNA(Glu) + L-Glutamate + ATP <=> L-Glutamyl-tRNA(Glu) + Diphosphate + AMP (R05578, EC 6.1.1.17). Catalysed by glutamyl-tRNA synthetase: EGC82_15435.
2) L-Glutamyl-tRNA(Glu) => (S)-4-Amino-5-oxopentanoate. L-Glutamyl-tRNA(Glu) + NADPH + H+ <=> (S)-4-Amino-5-oxopentanoate + tRNA(Glu) + NADP+ (R04109, EC 1.2.1.70). Catalysed by glutamyl-tRNA reductase: EGC82_17725.
3) (S)-4-Amino-5-oxopentanoate => 5-Aminolevulinate. 5-Aminolevulinate <=> (S)-4-Amino-5-oxopentanoate (R02272, EC 5.4.3.8). Catalysed by glutamate-1-semialdehyde 2,1-aminomutase: hemL (EGC82_17080).
4) 5-Aminolevulinate => Porphobilinogen. 2 5-Aminolevulinate <=> Porphobilinogen + 2 H2O (R00036, EC 4.2.1.24). Catalysed by porphobilinogen synthase: hemB (EGC82_03845).
5) Porphobilinogen => Hydroxymethylbilane. 4 Porphobilinogen + H2O <=> Hydroxymethylbilane + 4 Ammonia (R00084, EC 2.5.1.61). Catalysed by hydroxymethylbilane synthase: EGC82_03710.
6) Hydroxymethylbilane => Uroporphyrinogen III. Hydroxymethylbilane <=> Uroporphyrinogen III + H2O (R03165, EC 4.2.1.75). Catalysed by uroporphyrinogen-III synthase: EGC82_03705.
7) Uroporphyrinogen III => Coproporphyrinogen III. Uroporphyrinogen III <=> Coproporphyrinogen III + 4 CO2 (R03197, EC 4.1.1.37). Catalysed by uroporphyrinogen decarboxylase: EGC82_03925.
8) Coproporphyrinogen III => Protoporphyrinogen IX. Coproporphyrinogen III + Oxygen <=> Protoporphyrinogen IX + 2 CO2 + 2 H2O (R03220, EC 1.3.3.3). Catalysed by coproporphyrinogen III oxidase: EGC82_01265. Alternatively: Coproporphyrinogen III + 2 S-Adenosyl-L-methionine <=> Protoporphyrinogen IX + 2 CO2 + 2 L-Methionine + 2 5'-Deoxyadenosine (R06895, EC 1.3.98.3). Catalysed by oxygen-independent coproporphyrinogen III oxidase: hemN (EGC82_01345).
9) Protoporphyrinogen IX => Protoporphyrin. Protoporphyrinogen IX + 3 Quinone <=> Protoporphyrin + 3 Hydroquinone (R09489, EC 1.3.5.3). Catalysed by menaquinone-dependent protoporphyrinogen oxidase: EGC82_01200, EGC82_01210, EGC82_05730.
10) Protoporphyrin => Heme. Protoporphyrin + Fe2+ <=> Heme + 2 H+ (R00310, EC 4.98.1.1). Catalysed by protoporphyrin/coproporphyrin ferrochelatase: EGC82_16430.

Cobalamin biosynthesis, cobyrinate a,c-diamide => cobalamin (module M00122, complete in this genome)
1) Cob(II)yrinate a,c diamide => Adenosyl cobyrinate a,c diamide. 2 ATP + 2 Cob(II)yrinate a,c diamide + [Reduced NADPH---hemoprotein reductase] <=> 2 Triphosphate + 2 Adenosyl cobyrinate a,c diamide + [Oxidized NADPH---hemoprotein reductase] (R12184, EC 2.5.1.17). Catalysed by cob(I)alamin adenosyltransferase: cobO (EGC82_06055), cobO (EGC82_11315).
2) Adenosyl cobyrinate a,c diamide => Adenosyl cobyrinate hexaamide. Adenosyl cobyrinate a,c diamide + 4 L-Glutamine + 4 ATP + 4 H2O <=> Adenosyl cobyrinate hexaamide + 4 L-Glutamate + 4 Orthophosphate + 4 ADP (R05225, EC 6.3.5.10). Catalysed by adenosylcobyric acid synthase: EGC82_06050, EGC82_11300.
3) Adenosyl cobyrinate hexaamide => Adenosyl cobinamide. ATP + Adenosyl cobyrinate hexaamide + (R)-1-Aminopropan-2-ol <=> ADP + Orthophosphate + Adenosyl cobinamide (R07302, EC 6.3.1.10). Catalysed by cobalamin biosynthesis protein CobC: EGC82_11330; adenosylcobinamide-phosphate synthase: cobD (EGC82_11325), EGC82_17015.
4) Adenosyl cobinamide => Adenosyl cobinamide phosphate. Adenosyl cobinamide + ATP <=> Adenosyl cobinamide phosphate + ADP (R05221, EC 2.7.1.156). Catalysed by adenosylcobinamide kinase / adenosylcobinamide-phosphate guanylyltransferase: EGC82_06045, EGC82_11275, EGC82_11285. Alternatively: Adenosyl cobinamide + GTP <=> Adenosyl cobinamide phosphate + GDP (R06558, EC 2.7.1.156). Catalysed by adenosylcobinamide kinase / adenosylcobinamide-phosphate guanylyltransferase: EGC82_06045, EGC82_11275, EGC82_11285.
* Alternative to steps 3-4: Adenosyl cobyrinate hexaamide => Adenosyl cobinamide phosphate. Adenosyl cobyrinate hexaamide + D-1-Aminopropan-2-ol O-phosphate + ATP <=> Adenosyl cobinamide phosphate + ADP + Orthophosphate (R06529, EC 6.3.1.10). Catalysed by cobalamin biosynthesis protein CobC: EGC82_11330; adenosylcobinamide-phosphate synthase: cobD, EGC82_17015.
5) Adenosyl cobinamide phosphate => Adenosine-GDP-cobinamide. Adenosyl cobinamide phosphate + GTP <=> Adenosine-GDP-cobinamide + Diphosphate (R05222, EC 2.7.7.62). Catalysed by adenosylcobinamide kinase / adenosylcobinamide-phosphate guanylyltransferase: EGC82_06045, EGC82_11275, EGC82_11285.
6) New starting compound: Dimethylbenzimidazole => N1-(5-Phospho-alpha-D-ribosyl)-5,6-dimethylbenzimidazole. Nicotinate D-ribonucleotide + Dimethylbenzimidazole <=> Nicotinate + N1-(5-Phospho-alpha-D-ribosyl)-5,6-dimethylbenzimidazole + H+ (R04148, EC 2.4.2.21). Catalysed by nicotinate-nucleotide--dimethylbenzimidazole phosphoribosyltransferase: cobT (EGC82_06035).
7) N1-(5-Phospho-alpha-D-ribosyl)-5,6-dimethylbenzimidazole => alpha-Ribazole. N1-(5-Phospho-alpha-D-ribosyl)-5,6-dimethylbenzimidazole + H2O <=> alpha-Ribazole + Orthophosphate (R04594, EC 3.1.3.73). Catalysed by alpha-ribazole phosphatase: EGC82_06020, EGC82_11290.
8) Adenosine-GDP-cobinamide + alpha-Ribazole => Cobamide coenzyme. Cobamide coenzyme + GMP <=> Adenosine-GDP-cobinamide + alpha-Ribazole (R05223, EC 2.7.8.26). Catalysed by adenosylcobinamide-GDP ribazoletransferase: EGC82_06040, cobS (EGC82_11310).

Riboflavin biosynthesis, plants and bacteria, GTP => riboflavin/FMN/FAD (module M00125, complete in this genome)
1) GTP => 2,5-Diamino-6-(5-phospho-D-ribosylamino)pyrimidin-4(3H)-one. GTP + 4 H2O <=> Formate + 2,5-Diamino-6-(5-phospho-D-ribosylamino)pyrimidin-4(3H)-one + 2 Orthophosphate (R00425, EC 3.5.4.25). Catalysed by GTP cyclohydrolase II: ribA (EGC82_08910); 3,4-dihydroxy 2-butanone 4-phosphate synthase / GTP cyclohydrolase II: ribB (EGC82_06860).
2) 2,5-Diamino-6-(5-phospho-D-ribosylamino)pyrimidin-4(3H)-one => 5-Amino-6-(5'-phosphoribosylamino)uracil. 2,5-Diamino-6-(5-phospho-D-ribosylamino)pyrimidin-4(3H)-one + H2O <=> 5-Amino-6-(5'-phosphoribosylamino)uracil + Ammonia (R03459, EC 3.5.4.26). Catalysed by diaminohydroxyphosphoribosylaminopyrimidine deaminase / 5-amino-6-(5-phosphoribosylamino)uracil reductase: ribD (EGC82_06850).
3) 5-Amino-6-(5'-phosphoribosylamino)uracil => 5-Amino-6-(5'-phospho-D-ribitylamino)uracil. 5-Amino-6-(5'-phospho-D-ribitylamino)uracil + NADP+ <=> 5-Amino-6-(5'-phosphoribosylamino)uracil + NADPH + H+ (R03458, EC 1.1.1.193). Catalysed by diaminohydroxyphosphoribosylaminopyrimidine deaminase / 5-amino-6-(5-phosphoribosylamino)uracil reductase: ribD.
4) 5-Amino-6-(5'-phospho-D-ribitylamino)uracil => 5-Amino-6-(1-D-ribitylamino)uracil. 5-Amino-6-(5'-phospho-D-ribitylamino)uracil + H2O <=> 5-Amino-6-(1-D-ribitylamino)uracil + Orthophosphate (R07280, EC 3.1.3.104). Catalysed by FMN hydrolase / 5-amino-6-(5-phospho-D-ribitylamino)uracil phosphatase: EGC82_03750.
5) New starting compound: D-Ribulose 5-phosphate => L-3,4-Dihydroxybutan-2-one 4-phosphate. D-Ribulose 5-phosphate <=> L-3,4-Dihydroxybutan-2-one 4-phosphate + Formate (R07281, EC 4.1.99.12). Catalysed by 3,4-dihydroxy 2-butanone 4-phosphate synthase: EGC82_02315; 3,4-dihydroxy 2-butanone 4-phosphate synthase / GTP cyclohydrolase II: ribB.
6) 5-Amino-6-(1-D-ribitylamino)uracil + L-3,4-Dihydroxybutan-2-one 4-phosphate => 6,7-Dimethyl-8-(D-ribityl)lumazine. 5-Amino-6-(1-D-ribitylamino)uracil + L-3,4-Dihydroxybutan-2-one 4-phosphate <=> 6,7-Dimethyl-8-(D-ribityl)lumazine + 2 H2O + Orthophosphate (R04457, EC 2.5.1.78). Catalysed by 6,7-dimethyl-8-ribityllumazine synthase: EGC82_06865.
7) 6,7-Dimethyl-8-(D-ribityl)lumazine => Riboflavin. 2 6,7-Dimethyl-8-(D-ribityl)lumazine <=> Riboflavin + 5-Amino-6-(1-D-ribitylamino)uracil (R00066, EC 2.5.1.9). Catalysed by riboflavin synthase: EGC82_06855, EGC82_11425.
8) Riboflavin => FMN. ATP + Riboflavin <=> ADP + FMN (R00549, EC 2.7.1.26). Catalysed by riboflavin kinase / FMN adenylyltransferase: EGC82_16630.
9) FMN => FAD. ATP + FMN <=> Diphosphate + FAD (R00161, EC 2.7.7.2). Catalysed by riboflavin kinase / FMN adenylyltransferase: EGC82_16630.

Menaquinone biosynthesis, chorismate (+ polyprenyl-PP) => menaquinol (module M00116, complete in this genome)
1) Chorismate <=> Isochorismate (R01717, EC 5.4.4.2). Catalysed by menaquinone-specific isochorismate synthase: EGC82_00295.
2) Isochorismate => 2-Succinyl-5-enolpyruvyl-6-hydroxy-3-cyclohexene-1-carboxylate. Isochorismate + 2-Oxoglutarate <=> 2-Succinyl-5-enolpyruvyl-6-hydroxy-3-cyclohexene-1-carboxylate + CO2 (R08165, EC 2.2.1.9). Catalysed by 2-succinyl-5-enolpyruvyl-6-hydroxy-3-cyclohexene-1-carboxylate synthase: EGC82_21070.
3) 2-Succinyl-5-enolpyruvyl-6-hydroxy-3-cyclohexene-1-carboxylate => (1R,6R)-6-Hydroxy-2-succinylcyclohexa-2,4-diene-1-carboxylate. 2-Succinyl-5-enolpyruvyl-6-hydroxy-3-cyclohexene-1-carboxylate <=> (1R,6R)-6-Hydroxy-2-succinylcyclohexa-2,4-diene-1-carboxylate + Pyruvate (R08166, EC 4.2.99.20). Catalysed by 2-succinyl-6-hydroxy-2,4-cyclohexadiene-1-carboxylate synthase: menH (EGC82_21075).
4) (1R,6R)-6-Hydroxy-2-succinylcyclohexa-2,4-diene-1-carboxylate => 2-Succinylbenzoate. 2-Succinylbenzoate + H2O <=> (1R,6R)-6-Hydroxy-2-succinylcyclohexa-2,4-diene-1-carboxylate (R04031, EC 4.2.1.113). Catalysed by o-succinylbenzoate synthase: EGC82_21080.
5) 2-Succinylbenzoate => 2-Succinylbenzoyl-CoA. ATP + 2-Succinylbenzoate + CoA <=> AMP + Diphosphate + 2-Succinylbenzoyl-CoA (R04030, EC 6.2.1.26). Catalysed by o-succinylbenzoate---CoA ligase: menE (EGC82_21085).
6) 2-Succinylbenzoyl-CoA => 1,4-Dihydroxy-2-naphthoyl-CoA. 2-Succinylbenzoyl-CoA <=> 1,4-Dihydroxy-2-naphthoyl-CoA + H2O (R07263, EC 4.1.3.36). Catalysed by naphthoate synthase: EGC82_00870.
7) 1,4-Dihydroxy-2-naphthoyl-CoA => 1,4-Dihydroxy-2-naphthoate. 1,4-Dihydroxy-2-naphthoyl-CoA + H2O <=> 1,4-Dihydroxy-2-naphthoate + CoA (R07262, EC 3.1.2.28). Catalysed by 1,4-dihydroxy-2-naphthoyl-CoA hydrolase: EGC82_04340.
8) 1,4-Dihydroxy-2-naphthoate + all-trans-Polyprenyl diphosphate => Demethylmenaquinol. all-trans-Polyprenyl diphosphate + 1,4-Dihydroxy-2-naphthoate <=> Demethylmenaquinol + Diphosphate + CO2 (R10757, EC 2.5.1.74). Catalysed by 1,4-dihydroxy-2-naphthoate polyprenyltransferase: EGC82_15520.
9) Demethylmenaquinol => Menaquinol. Demethylmenaquinol + S-Adenosyl-L-methionine <=> Menaquinol + S-Adenosyl-L-homocysteine (R09736, EC 2.1.1.163). Catalysed by demethylmenaquinone methyltransferase / 2-methoxy-6-polyprenyl-1,4-benzoquinol methylase: ubiE (EGC82_03890).

Ubiquinone biosynthesis, prokaryotes, chorismate (+ polyprenyl-PP) => ubiquinol (module M00117, complete in this genome)
1) Chorismate <=> 4-Hydroxybenzoate. 4-Hydroxybenzoate + Pyruvate <=> Chorismate (R01302, EC 4.1.3.40). Catalysed by chorismate lyase: EGC82_01375.
2) 4-Hydroxybenzoate + all-trans-Polyprenyl diphosphate => 4-Hydroxy-3-polyprenylbenzoate. all-trans-Polyprenyl diphosphate + 4-Hydroxybenzoate <=> 4-Hydroxy-3-polyprenylbenzoate + Diphosphate (R05000, EC 2.5.1.39). Catalysed by 4-hydroxybenzoate polyprenyltransferase: EGC82_19290.
3) 4-Hydroxy-3-polyprenylbenzoate => 2-Polyprenylphenol. 2-Polyprenylphenol + CO2 <=> 4-Hydroxy-3-polyprenylbenzoate (R04985, EC 4.1.1.98). Catalysed by 4-hydroxy-3-polyprenylbenzoate decarboxylase: EGC82_19265; flavin prenyltransferase: EGC82_04745.
4) 2-Polyprenylphenol => 2-Polyprenyl-6-hydroxyphenol. 2-Polyprenylphenol + NADPH + H+ + Oxygen <=> 2-Polyprenyl-6-hydroxyphenol + NADP+ + H2O (R08768, EC 1.14.13.240). Catalysed by 2-polyprenylphenol 6-hydroxylase: EGC82_05175.
5) 2-Polyprenyl-6-hydroxyphenol => 2-Polyprenyl-6-methoxyphenol. 2-Polyprenyl-6-hydroxyphenol + S-Adenosyl-L-methionine <=> 2-Polyprenyl-6-methoxyphenol + S-Adenosyl-L-homocysteine (R08769, EC 2.1.1.222). Catalysed by 2-polyprenyl-6-hydroxyphenyl methylase / 3-demethylubiquinone-9 3-methyltransferase: ubiG (EGC82_10525).
6) 2-Polyprenyl-6-methoxyphenol => 2-Methoxy-6-all-trans-polyprenyl-1,4-benzoquinol. 2-Polyprenyl-6-methoxyphenol + Oxygen <=> 2-Methoxy-6-all-trans-polyprenyl-1,4-benzoquinol + H2O (R12658, EC 1.14.13.-). Catalysed by 2-octaprenyl-6-methoxyphenol hydroxylase: ubiH (EGC82_05170).
7) 2-Methoxy-6-all-trans-polyprenyl-1,4-benzoquinol => 5-Methoxy-2-methyl-3-(all-trans-polyprenyl)benzene-1,4-diol. S-Adenosyl-L-methionine + 2-Methoxy-6-all-trans-polyprenyl-1,4-benzoquinol <=> S-Adenosyl-L-homocysteine + 5-Methoxy-2-methyl-3-(all-trans-polyprenyl)benzene-1,4-diol (R09737, EC 2.1.1.201). Catalysed by demethylmenaquinone methyltransferase / 2-methoxy-6-polyprenyl-1,4-benzoquinol methylase: ubiE.
8) 5-Methoxy-2-methyl-3-(all-trans-polyprenyl)benzene-1,4-diol => 3-Demethylubiquinol. 5-Methoxy-2-methyl-3-(all-trans-polyprenyl)benzene-1,4-diol + Reduced acceptor + Oxygen <=> 3-Demethylubiquinol + Acceptor + H2O (R12067, EC 1.14.99.60). Catalysed by 3-demethoxyubiquinol 3-hydroxylase: EGC82_17795.
9) 3-Demethylubiquinol => Ubiquinol. S-Adenosyl-L-methionine + 3-Demethylubiquinol <=> S-Adenosyl-L-homocysteine + Ubiquinol (R12657, EC 2.1.1.64). Catalysed by 2-polyprenyl-6-hydroxyphenyl methylase / 3-demethylubiquinone-9 3-methyltransferase: ubiG.

Thiamine biosynthesis, prokaryotes, AIR (+ DXP/tyrosine) => TMP/TPP (module M00127, complete in this genome)
1) Sulfur-carrier protein => Adenylyl-[sulfur-carrier protein]. Sulfur-carrier protein + ATP <=> Adenylyl-[sulfur-carrier protein] + Diphosphate (R07459, EC 2.7.7.73). Catalysed by sulfur carrier protein ThiS adenylyltransferase: EGC82_10145.
2) Adenylyl-[sulfur-carrier protein] => Thiocarboxy-[sulfur-carrier protein]. [Enzyme]-S-sulfanylcysteine + Adenylyl-[sulfur-carrier protein] + Reduced acceptor <=> AMP + Thiocarboxy-[sulfur-carrier protein] + [Enzyme]-cysteine + Acceptor (R07461, EC 2.8.1.4). Catalysed by tRNA uracil 4-sulfurtransferase: thiI (EGC82_15795).
3) New starting compound: L-Tyrosine => Iminoglycine. L-Tyrosine + S-Adenosyl-L-methionine + Reduced acceptor <=> Iminoglycine + 4-Cresol + 5'-Deoxyadenosine + L-Methionine + Acceptor (R10246, EC 4.1.99.19). Catalysed by 2-iminoacetate synthase: thiH (EGC82_10160).
4) 1-Deoxy-D-xylulose 5-phosphate + Iminoglycine + Thiocarboxy-[sulfur-carrier protein] => 2-[(2R,5Z)-2-Carboxy-4-methylthiazol-5(2H)-ylidene]ethyl phosphate. 1-Deoxy-D-xylulose 5-phosphate + Iminoglycine + Thiocarboxy-[sulfur-carrier protein] <=> 2-[(2R,5Z)-2-Carboxy-4-methylthiazol-5(2H)-ylidene]ethyl phosphate + Sulfur-carrier protein + 2 H2O (R10247, EC 2.8.1.10). Catalysed by thiazole synthase: EGC82_10155.
5) 2-[(2R,5Z)-2-Carboxy-4-methylthiazol-5(2H)-ylidene]ethyl phosphate => 2-(2-Carboxy-4-methylthiazol-5-yl)ethyl phosphate. Reaction R09977. No gene is listed for this step.
6) New starting compound: Aminoimidazole ribotide => 4-Amino-2-methyl-5-(phosphooxymethyl)pyrimidine. Aminoimidazole ribotide + S-Adenosyl-L-methionine <=> 4-Amino-2-methyl-5-(phosphooxymethyl)pyrimidine + 5'-Deoxyadenosine + L-Methionine + Formate + CO (R03472, EC 4.1.99.17). Catalysed by phosphomethylpyrimidine synthase: thiC (EGC82_10135).
7) 4-Amino-2-methyl-5-(phosphooxymethyl)pyrimidine => 4-Amino-5-hydroxymethyl-2-methylpyrimidine diphosphate. ATP + 4-Amino-2-methyl-5-(phosphooxymethyl)pyrimidine <=> ADP + 4-Amino-5-hydroxymethyl-2-methylpyrimidine diphosphate (R04509, EC 2.7.4.7). Catalysed by hydroxymethylpyrimidine kinase / phosphomethylpyrimidine kinase / thiamine-phosphate diphosphorylase: thiE (EGC82_10140).
8) 4-Amino-5-hydroxymethyl-2-methylpyrimidine diphosphate + 2-(2-Carboxy-4-methylthiazol-5-yl)ethyl phosphate => Thiamin monophosphate. 4-Amino-5-hydroxymethyl-2-methylpyrimidine diphosphate + 2-(2-Carboxy-4-methylthiazol-5-yl)ethyl phosphate <=> Thiamin monophosphate + Diphosphate + CO2 (R10712, EC 2.5.1.3). Catalysed by hydroxymethylpyrimidine kinase / phosphomethylpyrimidine kinase / thiamine-phosphate diphosphorylase: thiE.
9) Thiamin monophosphate => Thiamin diphosphate. ATP + Thiamin monophosphate <=> ADP + Thiamin diphosphate (R00617, EC 2.7.4.16). Catalysed by thiamine-monophosphate kinase: EGC82_06875.

Ubiquinone biosynthesis, O2-independent, prokaryotes, chorismate (+ polyprenyl-PP) => ubiquinol (module M00989, complete in this genome)
1) Chorismate <=> 4-Hydroxybenzoate. Reaction R01302 (EGC82_01375), as in step 1 of module M00117.
2) 4-Hydroxybenzoate + all-trans-Polyprenyl diphosphate => 4-Hydroxy-3-polyprenylbenzoate. Reaction R05000 (EGC82_19290), as in step 2 of module M00117.
3) 4-Hydroxy-3-polyprenylbenzoate => 2-Polyprenylphenol. Reaction R04985 (EGC82_19265, EGC82_04745), as in step 3 of module M00117.
4) 2-Polyprenylphenol => 2-Polyprenyl-6-hydroxyphenol. 2-Polyprenylphenol + Prephenate + Acceptor <=> 2-Polyprenyl-6-hydroxyphenol + Phenylpyruvate + CO2 + Reduced acceptor (R13439, EC 1.97.1.15). Catalysed by 2-(all-trans-polyprenyl)phenol 6-hydroxylase (prephenate) UbiU: EGC82_06760; 2-(all-trans-polyprenyl)phenol 6-hydroxylase (prephenate) UbiV: EGC82_06755.
5) 2-Polyprenyl-6-hydroxyphenol => 2-Polyprenyl-6-methoxyphenol. Reaction R08769 (ubiG), as in step 5 of module M00117.
6) 2-Polyprenyl-6-methoxyphenol => 2-Methoxy-6-all-trans-polyprenyl-1,4-benzoquinol. 2-Polyprenyl-6-methoxyphenol + Prephenate + Acceptor <=> 2-Methoxy-6-all-trans-polyprenyl-1,4-benzoquinol + Phenylpyruvate + CO2 + Reduced acceptor (R13440, EC 1.97.1.15). Catalysed by 2-(all-trans-polyprenyl)phenol 6-hydroxylase (prephenate) UbiU: EGC82_06760; 2-(all-trans-polyprenyl)phenol 6-hydroxylase (prephenate) UbiV: EGC82_06755.
7) 2-Methoxy-6-all-trans-polyprenyl-1,4-benzoquinol => 5-Methoxy-2-methyl-3-(all-trans-polyprenyl)benzene-1,4-diol. Reaction R09737 (ubiE), as in step 7 of module M00117.
8) 5-Methoxy-2-methyl-3-(all-trans-polyprenyl)benzene-1,4-diol => 3-Demethylubiquinol. 5-Methoxy-2-methyl-3-(all-trans-polyprenyl)benzene-1,4-diol + Prephenate + Acceptor <=> 3-Demethylubiquinol + Phenylpyruvate + CO2 + Reduced acceptor (R13441, EC 1.97.1.15). Catalysed by 2-(all-trans-polyprenyl)phenol 6-hydroxylase (prephenate) UbiU: EGC82_06760; 2-(all-trans-polyprenyl)phenol 6-hydroxylase (prephenate) UbiV: EGC82_06755.
9) 3-Demethylubiquinol => Ubiquinol. Reaction R12657 (ubiG), as in step 9 of module M00117.

Tetrahydrofolate biosynthesis, GTP => THF (module M00126, complete in this genome)
1) GTP => Formamidopyrimidine nucleoside triphosphate. GTP + H2O <=> Formamidopyrimidine nucleoside triphosphate (R00428, EC 3.5.4.16). Catalysed by GTP cyclohydrolase IA: folE (EGC82_02645), folE (EGC82_05120).
2) Formamidopyrimidine nucleoside triphosphate => 2,5-Diaminopyrimidine nucleoside triphosphate. Formamidopyrimidine nucleoside triphosphate + H2O <=> 2,5-Diaminopyrimidine nucleoside triphosphate + Formate (R05046, EC 3.5.4.16). Catalysed by GTP cyclohydrolase IA: folE.
3) 2,5-Diaminopyrimidine nucleoside triphosphate <=> 2,5-Diamino-6-(5'-triphosphoryl-3',4'-trihydroxy-2'-oxopentyl)-amino-4-oxopyrimidine (R05048, EC 3.5.4.16). Catalysed by GTP cyclohydrolase IA: folE.
4) 2,5-Diamino-6-(5'-triphosphoryl-3',4'-trihydroxy-2'-oxopentyl)-amino-4-oxopyrimidine => 7,8-Dihydroneopterin 3'-triphosphate. 7,8-Dihydroneopterin 3'-triphosphate + H2O <=> 2,5-Diamino-6-(5'-triphosphoryl-3',4'-trihydroxy-2'-oxopentyl)-amino-4-oxopyrimidine (R04639, EC 3.5.4.16). Catalysed by GTP cyclohydrolase IA: folE.
5) 7,8-Dihydroneopterin 3'-triphosphate => Dihydroneopterin phosphate. Reaction R04638. No gene is listed for this step.
6) Dihydroneopterin phosphate => 7,8-Dihydroneopterin. Reaction R04621. No gene is listed for this step.
* Alternative to steps 5-6: 7,8-Dihydroneopterin 3'-triphosphate => 7,8-Dihydroneopterin. 7,8-Dihydroneopterin 3'-triphosphate + 3 H2O <=> 7,8-Dihydroneopterin + 3 Orthophosphate (R04620, EC 3.1.3.1). Catalysed by alkaline phosphatase: EGC82_04215; alkaline phosphatase D: EGC82_19925.
7) 7,8-Dihydroneopterin => 6-(Hydroxymethyl)-7,8-dihydropterin. 7,8-Dihydroneopterin <=> Glycolaldehyde + 6-(Hydroxymethyl)-7,8-dihydropterin (R03504, EC 4.1.2.25). Catalysed by 7,8-dihydroneopterin aldolase/epimerase/oxygenase: folB (EGC82_17130).
8) 6-(Hydroxymethyl)-7,8-dihydropterin => 6-Hydroxymethyl-7,8-dihydropterin diphosphate. ATP + 6-(Hydroxymethyl)-7,8-dihydropterin <=> AMP + 6-Hydroxymethyl-7,8-dihydropterin diphosphate (R03503, EC 2.7.6.3). Catalysed by 2-amino-4-hydroxy-6-hydroxymethyldihydropteridine diphosphokinase: folK (EGC82_17125), folK (EGC82_18710).
9) From the product of step 7: 6-(Hydroxymethyl)-7,8-dihydropterin => Dihydropteroate. 6-(Hydroxymethyl)-7,8-dihydropterin + 4-Aminobenzoate <=> Dihydropteroate + H2O (R03066, EC 2.5.1.15). Catalysed by dihydropteroate synthase: folP (EGC82_06605).
10) From the product of step 8: 6-Hydroxymethyl-7,8-dihydropterin diphosphate => Dihydropteroate. 6-Hydroxymethyl-7,8-dihydropterin diphosphate + 4-Aminobenzoate <=> Diphosphate + Dihydropteroate (R03067, EC 2.5.1.15). Catalysed by dihydropteroate synthase: folP.
11) Dihydropteroate => Dihydrofolate. ATP + Dihydropteroate + L-Glutamate <=> ADP + Orthophosphate + Dihydrofolate (R02237, EC 6.3.2.12, 6.3.2.17). Catalysed by dihydrofolate synthase / folylpolyglutamate synthase: EGC82_14330.
12) Dihydrofolate <=> Tetrahydrofolate. Tetrahydrofolate + NAD+ <=> Dihydrofolate + NADH + H+ (R00936, EC 1.5.1.3). Catalysed by dihydrofolate reductase: EGC82_17515. Alternatively: Tetrahydrofolate + NADP+ <=> Dihydrofolate + NADPH + H+ (R00939, EC 1.5.1.3). Catalysed by dihydrofolate reductase: EGC82_17515.

Pyridoxal phosphate biosynthesis, erythrose-4P => pyridoxal-P (module M00124, complete in this genome)
1) D-Erythrose 4-phosphate <=> 4-Phospho-D-erythronate. D-Erythrose 4-phosphate + NAD+ + H2O <=> 4-Phospho-D-erythronate + NADH + H+ (R01825, EC 1.2.1.72). Catalysed by D-erythrose 4-phosphate dehydrogenase: EGC82_18355.
2) 4-Phospho-D-erythronate <=> 2-Oxo-3-hydroxy-4-phosphobutanoate. 4-Phospho-D-erythronate + NAD+ <=> 2-Oxo-3-hydroxy-4-phosphobutanoate + NADH + H+ (R04210, EC 1.1.1.290). Catalysed by erythronate-4-phosphate dehydrogenase: EGC82_14350.
3) 2-Oxo-3-hydroxy-4-phosphobutanoate <=> O-Phospho-4-hydroxy-L-threonine. O-Phospho-4-hydroxy-L-threonine + 2-Oxoglutarate <=> 2-Oxo-3-hydroxy-4-phosphobutanoate + L-Glutamate (R05085, EC 2.6.1.52). Catalysed by phosphoserine aminotransferase: serC (EGC82_10535).
4) O-Phospho-4-hydroxy-L-threonine => 2-Amino-3-oxo-4-phosphonooxybutyrate. O-Phospho-4-hydroxy-L-threonine + NAD+ <=> 2-Amino-3-oxo-4-phosphonooxybutyrate + NADH + H+ (R05681, EC 1.1.1.262). Catalysed by 4-hydroxythreonine-4-phosphate dehydrogenase: pdxA (EGC82_17470).
5) 2-Amino-3-oxo-4-phosphonooxybutyrate => 3-Amino-2-oxopropyl phosphate. 2-Amino-3-oxo-4-phosphonooxybutyrate <=> 3-Amino-2-oxopropyl phosphate + CO2 (R07406, EC 1.1.1.262). Catalysed by 4-hydroxythreonine-4-phosphate dehydrogenase: pdxA.
6) 3-Amino-2-oxopropyl phosphate => Pyridoxine phosphate. 3-Amino-2-oxopropyl phosphate + 1-Deoxy-D-xylulose 5-phosphate <=> Pyridoxine phosphate + Orthophosphate + 2 H2O (R05838, EC 2.6.99.2). Catalysed by pyridoxine 5-phosphate synthase: EGC82_16810.
7) Pyridoxine phosphate => Pyridoxal phosphate. Pyridoxine phosphate + Oxygen <=> Hydrogen peroxide + Pyridoxal phosphate (R00278, EC 1.4.3.5). Catalysed by pyridoxamine 5'-phosphate oxidase: pdxH (EGC82_13240).

Pyrimidine ribonucleotide biosynthesis, UMP => UDP/UTP,CDP/CTP (module M00052, complete in this genome)
1) UMP <=> UDP. ATP + UMP <=> ADP + UDP (R00158, EC 2.7.4.22). Catalysed by uridylate kinase: EGC82_14970.
2) UDP <=> UTP. ATP + UDP <=> ADP + UTP (R00156, EC 2.7.4.6). Catalysed by nucleoside-diphosphate kinase: EGC82_09000.
3) UTP => CTP. ATP + UTP + Ammonia <=> ADP + Orthophosphate + CTP (R00571, EC 6.3.4.2). Catalysed by CTP synthase: EGC82_06930. Alternatively: ATP + UTP + L-Glutamine + H2O <=> ADP + Orthophosphate + CTP + L-Glutamate (R00573, EC 6.3.4.2). Catalysed by CTP synthase: EGC82_06930.
4) CTP <=> CDP. ATP + CDP <=> ADP + CTP (R00570, EC 2.7.4.6). Catalysed by nucleoside-diphosphate kinase: EGC82_09000.

NAD biosynthesis, aspartate => quinolinate => NAD (module M00115, complete in this genome)
1) L-Aspartate => Iminoaspartate. L-Aspartate + Oxygen <=> Iminoaspartate + Hydrogen peroxide (R00481, EC 1.4.3.16). Catalysed by L-aspartate oxidase: EGC82_16860.
2) Iminoaspartate => Quinolinate. Quinolinate + 2 H2O + Orthophosphate <=> Iminoaspartate + Glycerone phosphate (R04292, EC 2.5.1.72). Catalysed by quinolinate synthase: nadA (EGC82_11855).
